UDP-N-acetylmuramoyl-pentapeptide biosynthesis I (meso-diaminopimelate containing) in an organism or community that the file does not name
Subsystem of akk_GCF_018847155.1 (Zhangjyfree/fast-mic-manuscript), a genome-scale metabolic model of an organism or community that the file does not name. It holds 9 reactions and 7 genes.

1. Phosphoenolpyruvate:UDP-N-acetyl-D-glucosamine 1-carboxyvinyl-transferase (rxn00461_c0), EC 2.5.1.7
   Phosphoenolpyruvate + UDP-N-acetylglucosamine → Phosphate + UDP-N-acetylglucosamine enolpyruvate  (cytosol)
   Genes: NZ_CP072024_1_2073
   KEGG R00660; MetaNetX MNXR105032

2. UDP-N-acetylmuramate:NADP+ oxidoreductase (rxn02284_c0), EC 1.3.1.98
   H+ + NADH + UDP-N-acetylglucosamine enolpyruvate → NAD + UDP-MurNAc  (cytosol)
   Genes: NZ_CP072024_1_1097
   MetaNetX MNXR108012

3. UDP-N-acetylmuramate:L-alanine ligase (ADP-forming) (rxn02286_c0), EC 6.3.2.8
   ATP + L-Alanine + UDP-MurNAc → Phosphate + H+ + ADP + UDP-N-acetylmuramoyl-L-alanine  (cytosol)
   Genes: NZ_CP072024_1_1074 or NZ_CP072024_1_1097
   MetaNetX MNXR105039

4. UDP-N-acetylmuramoyl-L-alanine:D-glutamate ligase(ADP-forming) (rxn02008_c0), EC 6.3.2.9
   ATP + D-Glutamate + UDP-N-acetylmuramoyl-L-alanine → Phosphate + H+ + ADP + UDP-N-acetylmuramoyl-L-alanyl-D-glutamate  (cytosol)
   Genes: NZ_CP072024_1_1101
   KEGG R02783; MetaNetX MNXR105038

5. UDP-N-acetylmuramoyl-L-alanyl-D-glutamate:(L)-meso-2,6-diaminoheptanedioate gamma-ligase (ADP-forming) (rxn02011_c0), EC 6.3.2.13
   ATP + meso-2,6-Diaminopimelate + UDP-N-acetylmuramoyl-L-alanyl-D-glutamate → Phosphate + H+ + ADP + UDP-N-acetylmuramoyl-L-alanyl-D-gamma-glutamyl-meso-2-6-diaminopimelate  (cytosol)
   Genes: NZ_CP072024_1_1104
   KEGG R02788; MetaNetX MNXR107722

6. UDP-N-acetylmuramoyl-L-alanyl-D-glutamyl-meso-2,6-diaminoheptanedioate:D-alanyl-D-alanine ligase(ADP-forming) (rxn03164_c0), EC 6.3.2.10
   ATP + Ala-Ala + UDP-N-acetylmuramoyl-L-alanyl-D-gamma-glutamyl-meso-2-6-diaminopimelate → Phosphate + H+ + ADP + UDP-N-acetylmuramoyl-L-alanyl-D-glutamyl-6-carboxy-L-lysyl-D-alanyl- D-alanine  (cytosol)
   Genes: NZ_CP072024_1_1103
   KEGG R04617; MetaNetX MNXR109004

7. UDP-N-acetylmuramate:NADP+ oxidoreductase (rxn02285_c0), EC 1.3.1.98
   H+ + NADPH + UDP-N-acetylglucosamine enolpyruvate → NADP + UDP-MurNAc  (cytosol)
   Genes: NZ_CP072024_1_1097
   MetaNetX MNXR105041

8. D-AlanineD-Alanine ligase (ADP-forming) (rxn00851_c0), EC 6.3.2.4
   ATP + 2 D-Alanine → Phosphate + H+ + ADP + Ala-Ala  (cytosol)
   Genes: NZ_CP072024_1_1096
   KEGG R01150; MetaNetX MNXR95678

9. UDP-N-acetylmuramoyl-L-alanyl-D-glutamyl-L-lysine:alanyl-D-alanine ligase (ADP-forming) (rxn03140_c0), EC 6.3.2.10
   ATP + Ala-Ala + UDP-N-acetylmuramoyl-L-alanyl-D-glutamyl-L-lysine → Phosphate + H+ + ADP + UDP-N-acetylmuramoyl-L-alanyl-D-glutamyl-L-lysyl-D-alanyl-D-alanine  (cytosol)
   Genes: NZ_CP072024_1_1103

Genes: NZ_CP072024_1_2073, NZ_CP072024_1_1096, NZ_CP072024_1_1101, NZ_CP072024_1_1104, NZ_CP072024_1_1097, NZ_CP072024_1_1074, NZ_CP072024_1_1103